Biosynthesis of vancomycin group antibiotics in Lactobacillus salivarius (strain UCC118)
Subsystem of Path2Models BMID000000141757, a genome-scale metabolic model of Lactobacillus salivarius (strain UCC118). It holds 1 reaction and 2 genes.
The model assigns no subsystems; reactions are grouped by the KEGG pathway of their KEGG reaction, so a group may be only a fragment of its pathway. Arrows are two-way because the pipeline did not curate directions.

reaction | equation | compartment | EC | gene rule | PMID
MNXR5009_i: dTDPglucose 4,6-hydro-lyase | H2O + dTDP-4-dehydro-6-deoxy-alpha-D-glucose <=> dTDP-alpha-D-glucose | intracellular | 4.2.1.46 | LSL_1570 or MetaCyc_GJDJ_1674_MONOMER | -